# Vancomycin resistance - Shigella flexneri 8401 (serotype 5b)
KEGG pathway sfv01502
Organism: Shigella flexneri 8401 (serotype 5b) (Prokaryotes > Bacteria > Enterobacteria > Shigella)
Projected from a reference pathway through KEGG orthologs, so not all of it need apply to this organism.
Class: Human Diseases > Drug resistance: antimicrobial

Vancomycin (VCM) is a glycopeptide antibiotic agent that inhibits the synthesis of peptidolgycan in the production of bacterial cell walls. It is active in most Gram-positive bacteria and acts by binding to the D-Ala-D-Ala C-terminus of pentapeptide, thus blocking the addition of subunits to the peptidoglycan backbone. The resistance to VCM was first described among enterococci in the late 1980s in Europe. Subsequently, vancomycin-resistant enteococci (VRE) have been observed in many countries. The genes encoding resistance are carried on plasmids that can tranfer themselves from cell to cell and on tranponsons that can jump from plamids to the chromosome. Up to now, at least six resistance operon types are characterized, namely VanA, VanB, VanC, VanD, VanE and VanG. The VanA and VanB operons are detected on plasmids or in the chromosome, whereas the rest are found in the chromosome. In addition, Streptomyces, which is non-pathogenic, non-glycopeptide-producing actinomycete, also shows high-level resistance to VCM. In Streptomyces, novel genes (vanK and vanJ) are characterized with no counterparts found in the resistance clusters of pathogenic bacteria. The expression of vancomycin resistance pathway is induced by the VanS-VanR two component system, and D-Ala-D-Lac or D-Ala-D-Ser dipsipeptides are formed in place of D-Ala-D-Ala dipeptide. Thus, VCM cannot bind to pentadepsipeptide[D-Lac] or pentadepsipeptide[D-Ser]. The D-Ala-D-Lac variation shows high levels of resistance to VCM, especially in VanA type, wheras the D-Ala-D-Ser variation shows low levels of resistance. The modified pepidoglycan can interact with cross-linking enzymes (PBPs), thus cell wall is successfully formed.

Genes
SFV_1735: conserved hypothetical protein [K08641; EC 3.4.13.22]
ddlB (SFV_0085): D-alanine-D-alanine ligase B [K01921; EC 6.3.2.4]
ddlA (SFV_0344): D-alanine-D-alanine ligase A [K01921; EC 6.3.2.4]
dadX (SFV_1197): alanine racemase 2, catabolic [K01775; EC 5.1.1.1]
alr (SFV_4160): alanine racemase 1 [K01775; EC 5.1.1.1]
murF (SFV_0079): D-alanine:D-alanine-adding enzyme [K01929; EC 6.3.2.10]
mraY (SFV_0080): phospho-N-acetylmuramoyl-pentapeptide transferase [K01000; EC 2.7.8.13]
murG (SFV_0083): UDP-N-acetylglucosamine:N-acetylmuramyl-(pentapeptide) pyrophosphoryl-undecaprenol N-acetylglucosamine transferase [K02563; EC 2.4.1.227]

Related pathways
Peptidoglycan biosynthesis
